Cardiolipin Biosynthesis CL(10:0/a-13:0/23:0/i-24:0) (SMP0179332, PW181024)

Organism: Homo sapiens
Category: Metabolic

Summary
Cardiolipin (CL) is an important component of the inner mitochondrial membrane where it constitutes about 20% of the total lipid composition. It is essential for the optimal function of numerous enzymes that are involved in mitochondrial energy metabolism (Wikipedia). Cardiolipin biosynthesis occurs mainly in the mitochondria, but there also exists an alternative synthesis route for CDP-diacylglycerol that takes place in the endoplasmic reticulum. This second route may supplement this pathway. All membrane-localized enzymes are coloured dark green in the image. First, dihydroxyacetone phosphate (or glycerone phosphate) from glycolysis is used by the cytosolic enzyme glycerol-3-phosphate dehydrogenase [NAD(+)] to synthesize sn-glycerol 3-phosphate. Second, the mitochondrial outer membrane enzyme glycerol-3-phosphate acyltransferase esterifies an acyl-group to the sn-1 position of sn-glycerol 3-phosphate to form 1-acyl-sn-glycerol 3-phosphate (lysophosphatidic acid or LPA). Third, the enzyme 1-acyl-sn-glycerol-3-phosphate acyltransferase converts LPA into phosphatidic acid (PA or 1,2-diacyl-sn-glycerol 3-phosphate) by esterifying an acyl-group to the sn-2 position of the glycerol backbone. PA is then transferred to the inner mitochondrial membrane to continue cardiolipin synthesis. Fourth, magnesium-dependent phosphatidate cytidylyltransferase catalyzes the conversion of PA into CDP-diacylglycerol. Fifth, CDP-diacylglycerol--glycerol-3-phosphate 3-phosphatidyltransferase synthesizes phosphatidylglycerophosphate (PGP). Sixth, phosphatidylglycerophosphatase and protein-tyrosine phosphatase dephosphorylates PGP to form phosphatidylglycerol (PG). Last, cardiolipin synthase catalyzes the synthesis of cardiolipin by transferring a phosphatidyl group from a second CDP-diacylglycerol to PG. It requires a divalent metal cation cofactor.

References
PMID 16678169, PMID 21173190, PMID 22409430, PMID 18238778, PMID 16460752, PMID 24549054, PMID 7772607, PMID 14702039, PMID 17974005